Cardiolipin Biosynthesis CL(18:2(9Z,11Z)/16:0/16:0/16:0) (PW299584)

Organism: Mus musculus
Category: Metabolic
Propagated by homology from PW218103

Description:
Cardiolipin (CL) is an important component of the inner mitochondrial membrane where it constitutes about 20% of the total lipid composition. It is essential for the optimal function of numerous enzymes that are involved in mitochondrial energy metabolism (Wikipedia). Cardiolipin biosynthesis occurs mainly in the mitochondria, but there also exists an alternative synthesis route for CDP-diacylglycerol that takes place in the endoplasmic reticulum. This second route may supplement this pathway. All membrane-localized enzymes are coloured dark green in the image. First, dihydroxyacetone phosphate (or glycerone phosphate) from glycolysis is used by the cytosolic enzyme glycerol-3-phosphate dehydrogenase [NAD(+)] to synthesize sn-glycerol 3-phosphate. Second, the mitochondrial outer membrane enzyme glycerol-3-phosphate acyltransferase esterifies an acyl-group to the sn-1 position of sn-glycerol 3-phosphate to form 1-acyl-sn-glycerol 3-phosphate (lysophosphatidic acid or LPA). Third, the enzyme 1-acyl-sn-glycerol-3-phosphate acyltransferase converts LPA into phosphatidic acid (PA or 1,2-diacyl-sn-glycerol 3-phosphate) by esterifying an acyl-group to the sn-2 position of the glycerol backbone. PA is then transferred to the inner mitochondrial membrane to continue cardiolipin synthesis. Fourth, magnesium-dependent phosphatidate cytidylyltransferase catalyzes the conversion of PA into CDP-diacylglycerol. Fifth, CDP-diacylglycerol--glycerol-3-phosphate 3-phosphatidyltransferase synthesizes phosphatidylglycerophosphate (PGP). Sixth, phosphatidylglycerophosphatase and protein-tyrosine phosphatase dephosphorylates PGP to form phosphatidylglycerol (PG). Last, cardiolipin synthase catalyzes the synthesis of cardiolipin by transferring a phosphatidyl group from a second CDP-diacylglycerol to PG. It requires a divalent metal cation cofactor.

Reactions among these elements:
1. Dihydroxyacetone phosphate + NADH => Glycerol 3-phosphate + NAD; catalyst: Glycerol-3-phosphate dehydrogenase [NAD(+)], cytoplasmic (Gpd1)

Proteins:
Glycerol-3-phosphate dehydrogenase [NAD(+)], cytoplasmic (Gpd1, P13707); Glycerol-3-phosphate dehydrogenase [NAD(+)], cytoplasmic (Gpd1, Q5DTS5); 1-Acyl-sn-glycerol-3-phosphate acyltransferase epsilon (Agpat5, Q9D1E8); 1-acyl-sn-glycerol-3-phosphate acyltransferase epsilon (Agpat5, Q8CGN6); Phosphatidate cytidylyltransferase 2 (Cds2, Q99L43); Phosphatidate cytidylyltransferase 2 (Cds2, Q6NSU1); CDP-diacylglycerol--glycerol-3-phosphate 3-phosphatidyltransferase, mitochondrial (Pgs1, Q8BHF7); CDP-diacylglycerol--glycerol-3-phosphate 3-phosphatidyltransferase, mitochondrial (Pgs1, Q8R4R7); Phosphatidylglycerophosphatase and protein-tyrosine phosphatase 1 (Ptpmt1, Q66GT5); Phosphatidylglycerophosphatase and protein-tyrosine phosphatase 1 (Ptpmt1, Q9D622); Glycerol-3-phosphate acyltransferase; Cardiolipin synthase

Genes in the diagram:
Gpam, Crls1

Metabolites:
(9Z,11Z)-Octadecadienoyl-CoA; CDP-DG(16:0/16:0); Coenzyme A; Cytidine monophosphate; Cytidine triphosphate; Dihydroxyacetone phosphate; Glycerol 3-phosphate; Hydrogen Ion; NAD; NADH; PG(16:0/16:0); Phosphate; Pyrophosphate; Water